Pathway: Glyoxylate and dicarboxylate metabolism - Escherichia coli BL21-Gold(DE3)pLysS AG
KEGG pathway ebd00630
Organism: Escherichia coli BL21-Gold(DE3)pLysS AG (Prokaryotes > Bacteria > Enterobacteria > Escherichia)
Projected from a reference pathway through KEGG orthologs, so not all of it need apply to this organism.
Class: Metabolism > Carbohydrate metabolism

## Glyoxylate cycle (module M00012, complete in this genome)
1) Acetyl-CoA + Oxaloacetate <=> Citrate. Citrate + CoA <=> Acetyl-CoA + H2O + Oxaloacetate (R00351, EC 2.3.3.1, 2.3.3.5). Catalysed by citrate synthase: ECBD_2941; 2-methylcitrate synthase: ECBD_3324.
2) Citrate <=> cis-Aconitate. Citrate <=> cis-Aconitate + H2O (R01325, EC 4.2.1.3). Catalysed by aconitate hydratase 2 / 2-methylisocitrate dehydratase: ECBD_3501; aconitate hydratase A / 2-methylisocitrate dehydratase: ECBD_2343.
3) cis-Aconitate <=> Isocitrate. Isocitrate <=> cis-Aconitate + H2O (R01900, EC 4.2.1.3). Catalysed by aconitate hydratase 2 / 2-methylisocitrate dehydratase: ECBD_3501; aconitate hydratase A / 2-methylisocitrate dehydratase: ECBD_2343.
4) Isocitrate => Glyoxylate. Isocitrate <=> Succinate + Glyoxylate (R00479, EC 4.1.3.1). Catalysed by isocitrate/methylisocitrate lyase: ECBD_4022.
5) Acetyl-CoA + Glyoxylate <=> (S)-Malate. (S)-Malate + CoA <=> Acetyl-CoA + H2O + Glyoxylate (R00472, EC 2.3.3.9). Catalysed by malate synthase: ECBD_0763.
6) (S)-Malate <=> Oxaloacetate. (S)-Malate + NAD+ <=> Oxaloacetate + NADH + H+ (R00342, EC 1.1.1.37). Catalysed by malate dehydrogenase: ECBD_0511.

## Further reactions
* Acetyl-CoA => Acetoacetyl-CoA. 2 Acetyl-CoA <=> CoA + Acetoacetyl-CoA (R00238, EC 2.3.1.9). Catalysed by acetyl-CoA C-acetyltransferase: ECBD_0878, ECBD_1435.
* (R)-Methylmalonyl-CoA <=> Succinyl-CoA (R00833, EC 5.4.99.2). Catalysed by methylmalonyl-CoA mutase: ECBD_0821.
* 2-Phosphoglycolate => Glycolate. 2-Phosphoglycolate + H2O <=> Glycolate + Orthophosphate (R01334, EC 3.1.3.18). Catalysed by phosphoglycolate phosphatase: ECBD_0362.
* Glycolate + Oxygen <=> Glyoxylate + Hydrogen peroxide (R00475, EC 1.1.3.15). Catalysed by glycolate dehydrogenase FAD-linked subunit: ECBD_0759; glycolate dehydrogenase FAD-binding subunit: ECBD_0760; glycolate dehydrogenase iron-sulfur subunit: ECBD_0761.
* Hydrogen peroxide => Oxygen. 2 Hydrogen peroxide <=> Oxygen + 2 H2O (R00009, EC 1.11.1.6). Catalysed by catalase: ECBD_1913.
* Glycine => L-Serine. 5,10-Methylenetetrahydrofolate + Glycine + H2O <=> Tetrahydrofolate + L-Serine (R00945, EC 2.1.2.1). Catalysed by glycine hydroxymethyltransferase: ECBD_1133.
* Hydroxypyruvate => D-Glycerate. D-Glycerate + NAD+ <=> Hydroxypyruvate + NADH + H+ (R01388, EC 1.1.1.81). Catalysed by glyoxylate/hydroxypyruvate/2-ketogluconate reductase: ECBD_0184; glyoxylate/hydroxypyruvate reductase: ECBD_2566.
* Hydroxypyruvate => D-Glycerate. D-Glycerate + NADP+ <=> Hydroxypyruvate + NADPH + H+ (R01392, EC 1.1.1.79, 1.1.1.81). Catalysed by glyoxylate/hydroxypyruvate/2-ketogluconate reductase: ECBD_0184; glyoxylate/hydroxypyruvate reductase: ECBD_2566.
* Glycine => Ammonia. Glycine + Tetrahydrofolate + NAD+ <=> 5,10-Methylenetetrahydrofolate + Ammonia + CO2 + NADH + H+ (R01221, EC 1.4.1.27). Catalysed by glycine cleavage system P protein (glycine dehydrogenase): ECBD_0834; dihydrolipoyl dehydrogenase: ECBD_3503; glycine cleavage system T protein (aminomethyltransferase): ECBD_0832; glycine cleavage system H protein: ECBD_0833.
* Glyoxylate => 2-Hydroxy-3-oxopropanoate. 2 Glyoxylate <=> 2-Hydroxy-3-oxopropanoate + CO2 (R00013, EC 4.1.1.47). Catalysed by tartronate-semialdehyde synthase: ECBD_3150.
* Formate <=> CO2. Formate + NAD+ <=> H+ + CO2 + NADH (R00519, EC 1.17.1.9). Catalysed by formate dehydrogenase major subunit: ECBD_4131; formate dehydrogenase iron-sulfur subunit: ECBD_4132; formate dehydrogenase subunit gamma: ECBD_4133.
* Oxalyl-CoA => Formyl-CoA. Oxalyl-CoA <=> Formyl-CoA + CO2 (R01908, EC 4.1.1.8). Catalysed by oxalyl-CoA decarboxylase: ECBD_1299.
* Formyl-CoA => Oxalyl-CoA + Formate. Formyl-CoA + Oxalate <=> Formate + Oxalyl-CoA (R07290, EC 2.8.3.16). Catalysed by formyl-CoA transferase: ECBD_1298.
* Glycolaldehyde <=> Glycolate. Glycolaldehyde + NAD+ + H2O <=> Glycolate + NADH + H+ (R01333, EC 1.2.1.21). Catalysed by lactaldehyde dehydrogenase / glycolaldehyde dehydrogenase: ECBD_2225.
* Glycolate <=> Glyoxylate. Glycolate + NADP+ <=> Glyoxylate + NADPH + H+ (R00465, EC 1.1.1.79). Catalysed by glyoxylate/hydroxypyruvate/2-ketogluconate reductase: ECBD_0184; glyoxylate/hydroxypyruvate reductase: ECBD_2566.
* Glycolate => Glyoxylate. Glycolate + Acceptor <=> Glyoxylate + Reduced acceptor (R00476, EC 1.1.99.14). Catalysed by glycolate dehydrogenase FAD-linked subunit: ECBD_0759; glycolate dehydrogenase FAD-binding subunit: ECBD_0760; glycolate dehydrogenase iron-sulfur subunit: ECBD_0761.
* L-Glutamate => L-Glutamine. ATP + L-Glutamate + Ammonia <=> ADP + Orthophosphate + L-Glutamine (R00253, EC 6.3.1.2). Catalysed by glutamine synthetase: ECBD_4157.
* Hydroxypyruvate <=> 2-Hydroxy-3-oxopropanoate (R01394, EC 5.3.1.22). Catalysed by hydroxypyruvate isomerase: ECBD_3149.
* D-Glycerate <=> 2-Hydroxy-3-oxopropanoate. D-Glycerate + NAD+ <=> 2-Hydroxy-3-oxopropanoate + NADH + H+ (R01745, EC 1.1.1.60). Catalysed by 2-hydroxy-3-oxopropionate reductase: ECBD_0617, ECBD_3148.
* D-Glycerate <=> 2-Hydroxy-3-oxopropanoate. D-Glycerate + NADP+ <=> 2-Hydroxy-3-oxopropanoate + NADPH + H+ (R01747, EC 1.1.1.60). Catalysed by 2-hydroxy-3-oxopropionate reductase: ECBD_0617, ECBD_3148.
* D-Glycerate => 2-Phospho-D-glycerate. D-Glycerate + ATP <=> 2-Phospho-D-glycerate + ADP (R08572, EC 2.7.1.165). Catalysed by glycerate 2-kinase: ECBD_0618, ECBD_3144.
* Acetate => Acetyl-CoA. ATP + Acetate + CoA <=> AMP + Diphosphate + Acetyl-CoA (R00235, EC 6.2.1.1). Catalysed by acetyl-CoA synthetase: ECBD_3963.
* (R,R)-Tartaric acid <=> Oxaloacetate. (R,R)-Tartaric acid <=> Oxaloacetate + H2O (R00339, EC 4.2.1.32). Catalysed by L(+)-tartrate dehydratase alpha subunit: ECBD_0680; L(+)-tartrate dehydratase beta subunit: ECBD_0679.
* 4-Hydroxy-2-oxoglutarate <=> Pyruvate + Glyoxylate (R00470, EC 4.1.3.42). Catalysed by 2-dehydro-3-deoxyphosphogluconate aldolase / (4S)-4-hydroxy-2-oxoglutarate aldolase: ECBD_1789.
* N-Formylderivatives => Formate. 10-Formyltetrahydrofolate + H2O <=> Formate + Tetrahydrofolate (R00944, EC 3.5.1.10). Catalysed by formyltetrahydrofolate deformylase: ECBD_2390.
* Ethylene glycol <=> Glycolaldehyde. Ethylene glycol + NAD+ <=> Glycolaldehyde + NADH + H+ (R01781, EC 1.1.1.77). Catalysed by lactaldehyde reductase: ECBD_0929.
* meso-Tartaric acid <=> 2-Hydroxy-3-oxosuccinate. meso-Tartaric acid + NAD+ <=> 2-Hydroxy-3-oxosuccinate + NADH + H+ (R02545, EC 1.1.1.93). Catalysed by tartrate dehydrogenase/decarboxylase / D-malate dehydrogenase: ECBD_1842.
* (R,R)-Tartaric acid <=> 2-Hydroxy-3-oxosuccinate. (R,R)-Tartaric acid + NAD+ <=> 2-Hydroxy-3-oxosuccinate + NADH + H+ (R06180, EC 1.1.1.93). Catalysed by tartrate dehydrogenase/decarboxylase / D-malate dehydrogenase: ECBD_1842.

## Other genes on the map
* ECBD_4023: malate synthase

## Modules complete in this genome
* Glyoxylate cycle (M00012)
* Glycine cleavage system (M00621)
